1735.0 (lanl/friendlyNets): Amino sugar and nucleotide sugar metabolism
Organism: Holdemanella biformis
12 reactions and 10 genes.
The model file names no subsystems; reactions are grouped by the subsystem or pathway that their identifiers have in BiGG, VMH, KEGG or MetaCyc, so a group may be only a fragment of its pathway.

1. N-Acetyl-D-glucosamine-6-phosphate amidohydrolase (rxn01484_c0), EC 3.5.1.25
   N-Acetyl-D-glucosamine 6-phosphate + H2O ⇌ Acetate + D-Glucosamine phosphate  (cytosol)
   Genes: WP_003864083.1

2. D-glucosamine-6-phosphate aminohydrolase (ketol isomerizing) (rxn00552_c0), EC 3.5.99.6
   H2O + D-Glucosamine phosphate → NH3 + D-fructose-6-phosphate  (cytosol)
   Genes: WP_118011704.1

3. D-Glucosamine 1-phosphate 1,6-phosphomutase (rxn01485_c0), EC 5.4.2.10
   D-Glucosamine1-phosphate ⇌ D-Glucosamine phosphate  (cytosol)
   Genes: WP_118010829.1

4. N-Acetyl-D-glucosamine 6-phosphate 2-epimerase (rxn01506_c0), EC 5.1.3.9
   N-Acetyl-D-glucosamine 6-phosphate ⇌ N-Acetylmannosamine 6-phosphate  (cytosol)
   Genes: WP_003866240.1

5. UDP-N-acetylmuramate:NADP+ oxidoreductase (rxn02285_c0), EC 1.1.1.158, 1.3.1.98
   NADP + UDP-MurNAc ⇌ UDP-N-acetylglucosamine enolpyruvate + NADPH + H+  (cytosol)
   Genes: WP_118011701.1

6. Acetyl-CoA:D-glucosamine-1-phosphate N-acetyltransferase (rxn03638_c0), EC 2.3.1.157
   D-Glucosamine1-phosphate + Acetyl-CoA → N-Acetyl-D-glucosamine1-phosphate + CoA + H+  (cytosol)
   Genes: (WP_270463327.1 or WP_270464875.1) and WP_270464875.1

7. UTP:N-acetyl-alpha-D-glucosamine-1-phosphate uridylyltransferase (rxn00293_c0), EC 2.7.7.23
   UTP + N-Acetyl-D-glucosamine1-phosphate → PPi + UDP-N-acetylglucosamine  (cytosol)
   Genes: (WP_270463327.1 or WP_270464875.1) and WP_270464875.1

8. UDP-N-acetyl-D-glucosamine 2-epimerase (rxn00292_c0), EC 3.2.1.183, 5.1.3.14
   H2O + UDP-N-acetylglucosamine → N-Acetyl-D-mannosamine + UDP  (cytosol)
   Genes: WP_270465296.1

9. UDP-N-acetyl-D-glucosamine 2-epimerase (rxn00297_c0), EC 5.1.3.14
   UDP-N-acetylglucosamine ⇌ UDP-N-acetyl-D-mannosamine  (cytosol)
   Genes: WP_270465296.1

10. UDP-N-acetyl-D-mannosamine:NAD+ 1-oxidoreductase (rxn02377_c0), EC 1.1.1.-, 1.1.1.336
   UDP-N-acetyl-D-mannosamine + H2O + 2 NAD ⇌ UDP-N-acetyl-D-mannosaminouronate + 2 NADH + 3 H+  (cytosol)
   Genes: WP_270465297.1

11. Phosphoenolpyruvate:UDP-N-acetyl-D-glucosamine 1-carboxyvinyl-transferase (rxn00461_c0), EC 2.5.1.7
   UDP-N-acetylglucosamine + Phosphoenolpyruvate → Phosphate + UDP-N-acetylglucosamine enolpyruvate  (cytosol)
   Genes: WP_003864795.1

12. UDP-N-acetyl-D-glucosamine 4-epimerase (rxn00295_c0), EC 5.1.3.2, 5.1.3.7
   UDP-N-acetylglucosamine → UDP-N-acetyl-D-galactosamine  (cytosol)

Genes: WP_270465296.1, WP_003864083.1, WP_270465297.1, WP_118011704.1, WP_003866240.1, WP_118011701.1, WP_003864795.1, WP_270463327.1, WP_270464875.1, WP_118010829.1